The Consensus Genome-Scale Metabolic Model of Yeast (hongzhonglu/digital_cell_course): Sulfur metabolism
Organism: Saccharomyces cerevisiae S288C
12 reactions and 11 genes.

- hydrogen cyanide + thiosulfate ⇌ 2 H+ + sulphite + thiocyanate in the mitochondrion. thiosulfate:cyanide sulfurtranserase (EC 2.8.1.1, 2.8.1.-), encoded by TUM1 [YOR251C] or RDL1 [YOR285W] or RDL2 [YOR286W]. KEGG R01931; MetaNetX MNXR138187. added after new annotation (PR #142) | MetaNetX ID curated (PR #220) | model.S(606,3687) curated (PR #222)
- H2O + NAD + hypotaurine → H+ + NADH + taurine in the cytoplasm. hypotaurine:NAD+ oxidoreductase (EC 1.8.1.3), no gene assigned. KEGG R01681; MetaNetX MNXR107116. added after the Biolog update (PR #149); rhea:17385;cysteamine S-phosphate_P Source
- FMNH2 + oxygen + 2-hydroxyethane-1-sulfonate → FMN + glycolaldehyde + 2 H+ + H2O + sulphite in the cytoplasm. FMNH2-dependent alkanesulfonate monooxygenase (EC 1.14.14.5), no gene assigned. MetaNetX MNXR99485. added after the Biolog update (PR #149); rhea:29715;2-hydroxyethane-1-sulfonate_S Source | model.S(601,3793) curated (PR #222)
- 4 H+ + 3 NADPH + sulphite → 3 H2O + hydrogen sulfide + 3 NADP(+) in the cytoplasm. sulfite reductase (NADPH2) (EC 1.8.1.2), encoded by MET10 [YFR030W] and MET5 [YJR137C]. KEGG R00858; MetaNetX MNXR104650. model.S(601,786) curated (PR #222)
- hydrogen sulfide + 2 oxygen → H+ + sulphate in the cytoplasm. Hydrogen sulfide oxidation, no gene assigned. added after the Biolog update (PR #149); general sulfur metabolism_S Source
- ADP + H+ + sulphate → 5'-adenylyl sulfate + phosphate in the cytoplasm. sulfate adenylyltransferase (ADP) (EC 2.7.7.5, 2.7.7.53), encoded by APA1 [YCL050C]. PMID 2556364. KEGG R00530; MetaNetX MNXR104444.
- 5'-adenylyl sulfate + ATP → 3'-phospho-5'-adenylyl sulfate + ADP + H+ in the cytoplasm. adenylyl-sulfate kinase (EC 2.7.1.25), encoded by MET14 [YKL001C]. PMID 1654509. KEGG R00509; MetaNetX MNXR95159.
- 3'-phospho-5'-adenylyl sulfate + TRX1 → adenosine 3',5'-bismonophosphate + H+ + sulphite + TRX1 disulphide in the cytoplasm. phosphoadenylyl-sulfate reductase (thioredoxin) (EC 1.8.4.8), encoded by (TRX2 [YGR209C] and MET16 [YPR167C]) or (TRX1 [YLR043C] and MET16 [YPR167C]). PMID 2203779. MetaNetX MNXR137297. model.S(601,680) curated (PR #222)
- adenosine 3',5'-bismonophosphate + H2O → AMP + phosphate in the cytoplasm. 3',5'-bisphosphate nucleotidase (EC 3.1.3.7), encoded by MET22 [YOL064C]. PMID 7809627. KEGG R00188; MetaNetX MNXR96321.
- TRX1 + 3-mercaptopyruvate ⇌ hydrogen sulfide + pyruvate + TRX1 disulphide in the cytoplasm. 3-mercaptopyruvate sulfurtransferase (EC 2.8.1.2), encoded by TUM1 [YOR251C]. KEGG R03105. Sulfur volatiles curation (PR #296)
- H2O + trithionate ⇌ sulphate + thiosulfate in the cytoplasm. trithionate thiosulfohydrolase (EC 3.12.1.1), no gene assigned. KEGG R01930. Sulfur volatiles curation (PR #296)
- 2-oxoglutarate + L-cysteine ⇌ L-glutamate + 3-mercaptopyruvate in the cytoplasm. L-cysteine:2-oxoglutarate aminotransferase (EC 2.6.1.1), no gene assigned. KEGG R00896. Sulfur volatiles curation (PR #296)

Genes: MET22, MET14, TRX2, MET16, TRX1, APA1, MET10, MET5, TUM1, RDL1, RDL2